filtered-Reactions.tbl (DriesClose/Validation-PaRMMoSaHN): Bifidobacterium shunt
Organism: an organism or community that the file does not name
29 reactions and 9 genes.

- ATP + Acetate <-> ADP + Acetylphosphate in the cytosol. ATP:acetate phosphotransferase (EC 2.7.2.1), encoded by NOEMGP_01590.
- 2-Phospho-D-glycerate <-> H2O + Phosphoenolpyruvate in the cytosol. 2-phospho-D-glycerate hydro-lyase (phosphoenolpyruvate-forming) (EC 4.2.1.11), encoded by NOEMGP_00515.
- H+ + ADP + Phosphoenolpyruvate -> Pyruvate + ATP in the cytosol. ATP:pyruvate 2-O-phosphotransferase (EC 2.7.1.40), encoded by NOEMGP_21165.
- NAD + L-Lactate <-> Pyruvate + H+ + NADH in the cytosol. (S)-Lactate:NAD+ oxidoreductase (EC 1.1.1.27), encoded by NOEMGP_18285.
- H+ + Phosphoenolpyruvate + GDP -> Pyruvate + GTP in the cytosol. GTP:pyruvate 2-O-phosphotransferase (EC 2.7.1.40), encoded by NOEMGP_21165.
- H+ + Phosphoenolpyruvate + CDP -> Pyruvate + CTP in the cytosol. CTP:pyruvate 2-O-phosphotransferase (EC 2.7.1.40), encoded by NOEMGP_21165.
- H+ + UDP + Phosphoenolpyruvate -> Pyruvate + UTP in the cytosol. UTP:pyruvate 2-O-phosphotransferase (EC 2.7.1.40), encoded by NOEMGP_21165.
- H+ + Phosphoenolpyruvate + IDP -> Pyruvate + ITP in the cytosol. ITP:pyruvate 2-O-phosphotransferase (EC 2.7.1.40), encoded by NOEMGP_21165.
- H+ + Phosphoenolpyruvate + dADP -> Pyruvate + dATP in the cytosol. dATP:pyruvate 2-O-phosphotransferase (EC 2.7.1.40), encoded by NOEMGP_21165.
- H+ + Phosphoenolpyruvate + dGDP -> Pyruvate + dGTP in the cytosol. dGTP:pyruvate 2-O-phosphotransferase (EC 2.7.1.40), encoded by NOEMGP_21165.
- H+ + Phosphoenolpyruvate + NDP -> Pyruvate + NTP in the cytosol. NTP:pyruvate O2-phosphotransferase (EC 2.7.1.40), encoded by NOEMGP_21165.
- D-glucose-6-phosphate <-> D-fructose-6-phosphate in the cytosol. D-glucose-6-phosphate aldose-ketose-isomerase (EC 5.3.1.9), encoded by NOEMGP_13320.
- D-fructose-6-phosphate + Glyceraldehyde3-phosphate <-> D-Xylulose5-phosphate + D-Erythrose4-phosphate in the cytosol. D-Fructose 6-phosphate:D-glyceraldehyde-3-phosphate glycolaldehyde transferase (EC 2.2.1.1), encoded by NOEMGP_13215.
- Glyceraldehyde3-phosphate + Sedoheptulose7-phosphate <-> ribose-5-phosphate + D-Xylulose5-phosphate in the cytosol. Sedoheptulose-7-phosphate:D-glyceraldehyde-3-phosphate glycolaldehyde transferase (EC 2.2.1.1), encoded by NOEMGP_13215.
- ribose-5-phosphate + Aminofructose 6-phosphate <-> Sedoheptulose7-phosphate + Iminoerythrose 4-phosphate in the cytosol. sedoheptulose-7-phosphate:D-glyceraldehyde-3-phosphate glycolaldehydetransferase (EC 2.2.1.1), encoded by NOEMGP_13215.
- TPP + Sedoheptulose7-phosphate <-> ribose-5-phosphate + 2-(1,2-Dihydroxyethyl)-TPP in the cytosol. D-Sedoheptulose-7-phosphate:thiamin diphosphate glycolaldehydetransferase (EC 2.2.1.1), encoded by NOEMGP_13215.
- TPP + D-Xylulose5-phosphate <-> Glyceraldehyde3-phosphate + 2-(1,2-Dihydroxyethyl)-TPP in the cytosol. D-xylulose-5-phosphate:thiamin diphosphate glycolaldehydetransferase (EC 2.2.1.1), encoded by NOEMGP_13215.
- Phosphate + NAD + Glyceraldehyde3-phosphate <-> H+ + NADH + 1,3-Bisphospho-D-glycerate in the cytosol. D-Glyceraldehyde-3-phosphate:NAD+ oxidoreductase(phosphorylating) (EC 1.2.1.12), encoded by NOEMGP_21550.
- ATP + 3-Phosphoglycerate <-> ADP + 1,3-Bisphospho-D-glycerate in the cytosol. ATP:3-phospho-D-glycerate 1-phosphotransferase (EC 2.7.2.3), encoded by NOEMGP_21555.
- Glyceraldehyde3-phosphate + Sedoheptulose7-phosphate <-> D-Xylulose5-phosphate + alpha-D-Ribose 5-phosphate in the cytosol. Sedoheptulose-7-phosphate:D-glyceraldehyde-3-phosphate glycolaldehyde transferase (EC 2.2.1.1), encoded by NOEMGP_13215.
- Glyceraldehyde3-phosphate + 6-O-phosphonato-beta-D-fructofuranose <-> D-Xylulose5-phosphate + D-Erythrose4-phosphate in the cytosol. beta-D-Fructose 6-phosphate:D-glyceraldehyde-3-phosphate glycolaldehyde transferase (EC 2.2.1.1), encoded by NOEMGP_13215.
- Aminofructose 6-phosphate + alpha-D-Ribose 5-phosphate <-> Sedoheptulose7-phosphate + Iminoerythrose 4-phosphate in the cytosol. sedoheptulose-7-phosphate:D-glyceraldehyde-3-phosphate glycolaldehydetransferase (EC 2.2.1.1), encoded by NOEMGP_13215.
- TPP + Sedoheptulose7-phosphate <-> 2-(1,2-Dihydroxyethyl)-TPP + alpha-D-Ribose 5-phosphate in the cytosol. D-Sedoheptulose-7-phosphate:thiamin diphosphate glycolaldehydetransferase (EC 2.2.1.1), encoded by NOEMGP_13215.
- beta-D-Glucose 6-phosphate <-> D-fructose-6-phosphate in the cytosol. beta-D-Glucose 6-phosphate ketol-isomerase (EC 5.3.1.9), encoded by NOEMGP_13320.
- 2-Phospho-D-glycerate <-> 3-Phosphoglycerate in the cytosol. 2-Phospho-D-glycerate 2,3-phosphomutase (EC 5.4.2.12), encoded by NOEMGP_21575.
- D-glucose-6-phosphate <-> beta-D-Glucose 6-phosphate in the cytosol. alpha-D-Glucose 6-phosphate ketol-isomerase (EC 5.3.1.9), encoded by NOEMGP_13320.
- NAD + 3-Mercaptolactate <-> H+ + NADH + Mercaptopyruvate in the cytosol. 3-Mercaptolactate:NAD+ oxidoreductase (EC 1.1.1.27), encoded by NOEMGP_18285.
- 3-Phospho-D-erythronate <-> H2O + Phosphoenol-4-deoxy-3-tetrulosonate in the cytosol. 3-Phospho-D-erythronate hydro-lyase (EC 4.2.1.11), encoded by NOEMGP_00515.
- 6-O-phosphonato-alpha-D-glucopyranose <-> 6-O-phosphonato-beta-D-fructofuranose in the cytosol. alpha-D-Glucose 6-phosphate ketol-isomerase (EC 5.3.1.9), encoded by NOEMGP_13320.

Genes: NOEMGP_21165, NOEMGP_01590, NOEMGP_00515, NOEMGP_18285, NOEMGP_13320, NOEMGP_21550, NOEMGP_13215, NOEMGP_21555, NOEMGP_21575